selenate reduction in Serinicoccus marinus
Subsystem of Serinicoccus-marinus (paromita98/RECONSTRUCTION-OF-GENOME-SCALE-METABOLIC-MODEL), a genome-scale metabolic model of Serinicoccus marinus. It holds 3 reactions and 4 genes.

reaction | equation | compartment | EC | gene rule | PMID
rxn00379_c0: ATP:sulfate adenylyltransferase | ATP + Sulfate <-> PPi + APS | cytosol | 2.7.7.4 | (NZ_CP043808_1_2980132_2978903 or NZ_CP043808_1_2988756_2987407) and (NZ_CP043808_1_2981061_2980165 or NZ_CP043808_1_2989685_2988789) | -
rxn03983_c0: AMP,sulfite:glutathione-disulfide oxidoreductase (adenosine-5'-phosphosulfate-forming) | 2 GSH + APS -> H+ + AMP + Sulfite + Oxidized glutathione | cytosol | 1.8.4.9 | - | -
rxn03373_c0: ATP:selenate adenylyltransferase | ATP + Selenate -> PPi + H+ + Adenylylselenate | cytosol | 2.7.7.4 | (NZ_CP043808_1_2980132_2978903 or NZ_CP043808_1_2988756_2987407) and (NZ_CP043808_1_2981061_2980165 or NZ_CP043808_1_2989685_2988789) | -